One subsystem of Lactobacillus plantarum strain RI-165 (Tjmoutinho/Lactobacillus), a genome-scale metabolic model of Lactiplantibacillus plantarum: 8 reactions and 15 genes.
The model file names no subsystems; reactions are grouped by the subsystem or pathway that their identifiers have in BiGG, VMH, KEGG or MetaCyc, so a group may be only a fragment of its pathway.

reaction | equation | compartment | EC | gene rule | PMID
ATP:alpha-D-glucose-1-phosphate adenylyltransferase | ATP + Glucose-1-phosphate ⇌ PPi + ADPglucose | cytosol | 2.7.7.27 | 1590_._357_._peg_._223 and 1590_._357_._peg_._224 | -
alpha,alpha-Trehalose:orthophosphate beta-D-glucosyltransferase | Phosphate + TRHL ⇌ D-Glucose + beta-D-Glucose 1-phosphate | cytosol | 2.4.1.64 | (1590_._357_._peg_._1614 or 1590_._357_._peg_._534 or 1590_._357_._peg_._998) and 1590_._357_._peg_._998 | -
Maltose:phosphate 1-beta-D-glucosyltransferase | Phosphate + Maltose ⇌ D-Glucose + beta-D-Glucose 1-phosphate | cytosol | 2.4.1.8 | (1590_._357_._peg_._1614 or 1590_._357_._peg_._534 or 1590_._357_._peg_._998) and 1590_._357_._peg_._998 | -
alpha,alpha-Trehalose-6-phosphate phosphoglucohydrolase | H2O + Trehalose 6-phosphate ⇌ D-Glucose + D-glucose-6-phosphate | cytosol | 3.2.1.122, 3.2.1.93 | 1590_._357_._peg_._1273 or 1590_._357_._peg_._607 | -
Maltodextrin glucosidase (maltotriose) | H2O + Amylotriose ⇌ D-Glucose + Maltose | cytosol | 2.4.1.8, 3.2.1.20 | 1590_._357_._peg_._527 or 1590_._357_._peg_._543 or 1590_._357_._peg_._546 | -
maltose glucohydrolase | H2O + Maltose → 2 D-Glucose | cytosol | 3.2.1.20 | (1590_._357_._peg_._527 or 1590_._357_._peg_._543 or 1590_._357_._peg_._546) or 1590_._357_._peg_._1034 or 1590_._357_._peg_._524 | -
beta-D-Glucose 1-phosphate 1,6-phosphomutase | beta-D-Glucose 1-phosphate ⇌ beta-D-Glucose 6-phosphate | cytosol | 5.4.2.6 | (1590_._357_._peg_._1697 or 1590_._357_._peg_._230) or (1590_._357_._peg_._1697 or 1590_._357_._peg_._230) | -
3-phospho-D-glyceroyl-phosphate:alpha-D-glucose-1-phosphate 6-phosphotransferase | H+ + Glucose-1-phosphate + 1,3-Bisphospho-D-glycerate ⇌ 3-Phosphoglycerate + alpha-D-glucose-1,6-biphosphate | cytosol | 2.7.1.106 | 1590_._357_._peg_._2581 | -

Genes: 1590_._357_._peg_._527, 1590_._357_._peg_._543, 1590_._357_._peg_._546, 1590_._357_._peg_._1034, 1590_._357_._peg_._524, 1590_._357_._peg_._223, 1590_._357_._peg_._224, 1590_._357_._peg_._1614, 1590_._357_._peg_._534, 1590_._357_._peg_._998, 1590_._357_._peg_._2581, 1590_._357_._peg_._1697, 1590_._357_._peg_._230, 1590_._357_._peg_._1273, 1590_._357_._peg_._607

Subsystem: Starch and sucrose metabolism